AGORA2 Fusobacterium necrophorum subsp funduliforme 1 1 36S: CoA synthesis
Organism: Fusobacterium necrophorum subsp funduliforme 1 1 36S
9 reactions and 7 genes.

- apoprotein + CoA => acyl carrier protein + H+ + adenosine 3,5-bismonophosphate(4-) in the cytosol. acyl-carrier protein synthase (EC 2.7.8.7), encoded by Fusobacterium_necrophorum_subsp_funduliforme_1_1_36S__.RAST.CDS.2036.
- 3-methyl-2-oxobutanoate + H2O + 5,10-Methylenetetrahydrofolate => 2-Dehydropantoate + 5,6,7,8-Tetrahydrofolate in the cytosol. 3-methyl-2-oxobutanoate hydroxymethyltransferase (EC 2.1.2.11), encoded by Fusobacterium_necrophorum_subsp_funduliforme_1_1_36S__.RAST.CDS.107.
- beta-alanine + ATP + (R)-Pantoate => AMP + H+ + (R)-Pantothenate + Diphosphate in the cytosol. pantothenate synthase (EC 6.3.2.1), encoded by Fusobacterium_necrophorum_subsp_funduliforme_1_1_36S__.RAST.CDS.110.
- ATP + (R)-Pantothenate => D-4-Phosphopantothenate + ADP + H+ in the cytosol. Pantothenate Kinase (EC 2.7.1.33), encoded by Fusobacterium_necrophorum_subsp_funduliforme_1_1_36S__.RAST.CDS.2024.
- D-4-Phosphopantothenate + ATP + L-cysteine => N-((R)-4-Phosphopantothenoyl)-L-cysteine + AMP + H+ + Diphosphate in the cytosol. Phosphopantothenate-Cysteine Ligase (EC 6.3.2.-, 6.3.2.5), encoded by Fusobacterium_necrophorum_subsp_funduliforme_1_1_36S__.RAST.CDS.1683.
- N-((R)-4-Phosphopantothenoyl)-L-cysteine + H+ => CO2 + Pantetheine 4-phosphate in the cytosol. Phosphopantothenoylcysteine Decarboxylase (EC 4.1.1.36), encoded by Fusobacterium_necrophorum_subsp_funduliforme_1_1_36S__.RAST.CDS.1683 and Fusobacterium_necrophorum_subsp_funduliforme_1_1_36S__.RAST.CDS.1683.
- ATP + H+ + Pantetheine 4-phosphate => Dephospho-CoA + Diphosphate in the cytosol. Phosphopantetheine Adenylyltransferase (Ec 2.7.7.3), encoded by Fusobacterium_necrophorum_subsp_funduliforme_1_1_36S__.RAST.CDS.682.
- ATP + Dephospho-CoA => ADP + CoA + H+ in the cytosol. Dephospho Coenzyme A Kinase (EC 2.7.1.24), encoded by Fusobacterium_necrophorum_subsp_funduliforme_1_1_36S__.RAST.CDS.1021.
- D-4-Phosphopantothenate + CTP + L-cysteine => N-((R)-4-Phosphopantothenoyl)-L-cysteine + CMP + H+ + Diphosphate in the cytosol. (R)-4-Phosphopantothenate:L-Cysteine Ligase Ec:6.3.2.5, encoded by Fusobacterium_necrophorum_subsp_funduliforme_1_1_36S__.RAST.CDS.1683.